AGORA2 Escherichia coli TW15901: Glycolysis/gluconeogenesis
Organism: Escherichia coli TW15901
33 reactions and 42 genes.

1. 6-phospho-beta-glucosidase (6PHBG), EC 3.2.1.86
   Water + Salicin 6-phosphate → 2-(Hydroxymethyl)phenol + D-Glucose 6-phosphate  (cytosol)
   Genes: BD75_RS03495 or BD75_RS07625

2. alpha-D-Glucose 6-phosphate ketol-isomerase (G6PI), EC 5.3.1.9
   D-Glucose 6-phosphate ⇌ beta-D-glucose 6-phosphate  (cytosol)
   Genes: BD75_RS01930

3. beta-D-Glucose 6-phosphate ketol-isomerase (G6PI3), EC 5.3.1.9
   beta-D-glucose 6-phosphate ⇌ D-Fructose 6-phosphate  (cytosol)
   Genes: BD75_RS01930

4. Phosphofructokinase (PFK), EC 2.7.1.11
   ATP + D-Fructose 6-phosphate → ADP + D-Fructose 1,6-bisphosphate + proton  (cytosol)
   Genes: 1005562.3.2010_23.peg or 1005562.3.4354_22.peg

5. Fructose-Bisphosphate Aldolase (FBA), EC 4.1.2.13
   D-Fructose 1,6-bisphosphate ⇌ Dihydroxyacetone phosphate + Glyceraldehyde 3-phosphate  (cytosol)
   Genes: 1005562.3.2413_4.peg or 1005562.3.3238_5.peg

6. Triose-Phosphate Isomerase (TPI), EC 5.3.1.1
   Dihydroxyacetone phosphate ⇌ Glyceraldehyde 3-phosphate  (cytosol)
   Genes: 1005562.3.4358_45.peg

7. Glyceraldehyde-3-Phosphate Dehydrogenase (GAPD), EC 1.2.1.12, 1.2.1.59
   Glyceraldehyde 3-phosphate + Nicotinamide adenine dinucleotide + hydrogenphosphate ⇌ 3-Phospho-D-glyceroyl phosphate + proton + Nicotinamide adenine dinucleotide - reduced  (cytosol)
   Genes: BD75_RS12880 or BD75_RS14615

8. Acylphosphatase (ACYP), EC 3.6.1.7
   3-Phospho-D-glyceroyl phosphate + Water → 3-Phospho-D-glycerate + proton + hydrogenphosphate  (cytosol)
   Genes: BD75_RS17350

9. Phosphoglycerate Kinase (PGK), EC 2.7.2.3
   3-Phospho-D-glycerate + ATP ⇌ 3-Phospho-D-glyceroyl phosphate + ADP  (cytosol)
   Genes: 1005562.3.3239_30.peg

10. Phosphoglycerate Mutase (PGM), EC 5.4.2.1, 5.4.2.11, 5.4.2.12
   D-Glycerate 2-phosphate ⇌ 3-Phospho-D-glycerate  (cytosol)
   Genes: 1005562.3.3951_34.peg or 1005562.3.4848_33.peg or 1005562.3.766_33.peg

11. Fructose-Bisphosphatase (FBP), EC 3.1.3.11
   D-Fructose 1,6-bisphosphate + Water → D-Fructose 6-phosphate + hydrogenphosphate  (cytosol)
   Genes: 1005562.3.3243_10.peg or 1005562.3.4364_10.peg or 1005562.3.4703_8.peg

12. Glucose-6-Phosphate Isomerase (PGI), EC 5.3.1.9
   D-Glucose 6-phosphate ⇌ D-Fructose 6-phosphate  (cytosol)
   Genes: 1005562.3.4464_27.peg

13. phosphoglucomutase (PGMT2), EC 5.4.2.2
   beta D-Glucose 1-phosphate ⇌ beta-D-glucose 6-phosphate  (cytosol)
   Genes: BD75_RS14950

14. Phosphoglucomutase (PGMT), EC 5.4.2.2, 5.4.2.5, 5.4.2.8
   D-Glucose 1-phosphate ⇌ D-Glucose 6-phosphate  (cytosol)
   Genes: BD75_RS19115

15. Salicin 6 phosphate glucohydrolase (6PHBG2), EC 3.2.1.86
   Water + Salicin 6-phosphate → 2-(Hydroxymethyl)phenol + beta-D-glucose 6-phosphate  (cytosol)
   Genes: BD75_RS08485 or (BD75_RS03495 or BD75_RS07625)

16. Arbutin 6-phosphate glucohydrolase (AB6PGH), EC 3.2.1.86
   Arbutin 6-phosphate + Water → D-Glucose 6-phosphate + Hydroquinone  (cytosol)
   Genes: BD75_RS03495 or BD75_RS07625

17. Arbutin 6-phosphate glucohydrolase (AB6PGH2), EC 3.2.1.86
   Arbutin 6-phosphate + Water → beta-D-glucose 6-phosphate + Hydroquinone  (cytosol)
   Genes: BD75_RS08485 or (BD75_RS07625 or BD75_RS03495)

18. Acetyl Coenzyme A Synthetase (ACS), EC 6.2.1.1
   Acetate + ATP + Coenzyme A → Acetyl-CoA + AMP + Diphosphate  (cytosol)
   Genes: BD75_RS01710

19. pyruvate dehydrogenase (dihydrolipoamide) reversible (PDHbr), EC 2.3.1.12
   S-Acetyldihydrolipoamide + Coenzyme A ⇌ Acetyl-CoA + dihydrolipoamide  (cytosol)
   Genes: BD75_RS21485

20. pyruvate dehydrogenase (dihydrolipoamide dehydrogenase) (PDHc), EC 1.8.1.4
   dihydrolipoamide + Nicotinamide adenine dinucleotide → proton + lipoamide + Nicotinamide adenine dinucleotide - reduced  (cytosol)
   Genes: BD75_RS21480 or BD75_RS21480 or BD75_RS20775

21. alcohol dehydrogenase (ethanol) (ALCD2x), EC 1.1.1.1, 1.1.1.71
   Ethanol + Nicotinamide adenine dinucleotide ⇌ Acetaldehyde + proton + Nicotinamide adenine dinucleotide - reduced  (cytosol)
   Genes: BD75_RS04345 or BD75_RS14340 or BD75_RS00700 or BD75_RS15335 or BD75_RS20680

22. 6-phospho-beta-glucosidase (BGLA1), EC 3.2.1.86
   6-Phospho-beta-D-glucosyl-(1,4)-D-glucose + Water → D-Glucose 6-phosphate + D-glucose  (cytosol)
   Genes: BD75_RS03495 or BD75_RS07625

23. aldose 1-epimerase (glucose), reversible (GALM1r), EC 5.1.3.3
   beta D-glucose ⇌ D-glucose  (cytosol)
   Genes: BD75_RS18685

24. Hexokinase (D-Glucose:ATP) (HEX1), EC 2.7.1.1, 2.7.1.2
   ATP + D-glucose → ADP + D-Glucose 6-phosphate + proton  (cytosol)
   Genes: BD75_RS10005

25. Enolase (ENO), EC 4.2.1.11
   D-Glycerate 2-phosphate ⇌ Water + Phosphoenolpyruvate  (cytosol)
   Genes: 1005562.3.3080_3.peg

26. Pyruvate Kinase (PYK), EC 2.7.1.40
   ADP + proton + Phosphoenolpyruvate → ATP + Pyruvate  (cytosol)
   Genes: 1005562.3.1962_36.peg or 1005562.3.2151_36.peg

27. L-Lactate Dehydrogenase (LDH_L), EC 1.1.1.27
   L-lactate + Nicotinamide adenine dinucleotide ⇌ proton + Nicotinamide adenine dinucleotide - reduced + Pyruvate  (cytosol)
   Genes: BD75_RS04270

28. phosphoenolpyruvate synthase (PPS), EC 2.7.9.2
   ATP + Water + Pyruvate → AMP + 2 proton + Phosphoenolpyruvate + hydrogenphosphate  (cytosol)
   Genes: BD75_RS13260

29. fructose-1-phosphate kinase (FRUK), EC 2.7.1.56
   ATP + D-Fructose 1-phosphate → ADP + D-Fructose 1,6-bisphosphate + proton  (cytosol)
   Genes: unknown gene and BD75_RS10980

30. Glucose-1-phosphatase, irreversible (G1PPi)
   D-Glucose 1-phosphate + Water → D-glucose + hydrogenphosphate  (cytosol)
   Genes: BD75_RS16975

31. glucose-1-phosphate adenylyltransferase (GLGC), EC 2.7.7.27
   ATP + D-Glucose 1-phosphate + proton → ADP alpha-D-glucoside(2-) + Diphosphate  (cytosol)
   Genes: BD75_RS05130 and unknown gene

32. ATPD-glucose 6-phosphotransferase (HEXb), EC 2.7.1.1
   ATP + beta D-glucose → ADP + beta-D-glucose 6-phosphate + proton  (cytosol)
   Genes: BD75_RS10005

33. Phosphofructokinase (PFK_2), EC 2.7.1.11
   ATP + D-Tagatose 6-phosphate → ADP + proton + D-Tagatose 1,6-biphosphate  (cytosol)
   Genes: (unknown gene and BD75_RS10980) or BD75_RS02435